Pathway: Acarbose and validamycin biosynthesis - Streptomyces sp. PBH53
KEGG pathway stpb00525
Organism: Streptomyces sp. PBH53 (Prokaryotes > Bacteria > Actinomycetota > Streptomyces)
Projected from a reference pathway through KEGG orthologs, so not all of it need apply to this organism.
Class: Metabolism > Biosynthesis of other secondary metabolites

Acarbose biosynthesis, sedoheptulopyranose-7P => acarbose (module M00814, partly present):
Step 1: alpha-D-Sedoheptulopyranose 7-phosphate => 2-epi-5-epi-Valiolone. alpha-D-Sedoheptulopyranose 7-phosphate <=> 2-epi-5-epi-Valiolone + Orthophosphate (R10937, EC 4.2.3.152). Catalysed by 2-epi-5-epi-valiolone synthase: QR97_23315.
Step 2: 2-epi-5-epi-Valiolone => 2-epi-5-epi-Valiolone 7-phosphate. ATP + 2-epi-5-epi-Valiolone <=> ADP + 2-epi-5-epi-Valiolone 7-phosphate (R11185, EC 2.7.1.188). Catalysed by 2-epi-5-epi-valiolone 7-kinase: QR97_23310.
Step 3: 2-epi-5-epi-Valiolone 7-phosphate <=> 5-epi-Valiolone 7-phosphate (R11081, EC 5.1.3.35). Catalysed by 2-epi-5-epi-valiolone 7-phosphate 2-epimerase: QR97_23295.
Step 4: 5-epi-Valiolone 7-phosphate => 5-epi-Valiolol 7-phosphate. 5-epi-Valiolone 7-phosphate + NADH + H+ <=> 5-epi-Valiolol 7-phosphate + NAD+ (R11243, EC 1.1.1.-). Catalysed by 2-epi-valiolone-7-phosphate 1-reductase: QR97_23305.
Step 5: 5-epi-Valiolol 7-phosphate <=> 1-epi-Valienol 7-phosphate (R11244). Catalysed by cyclitol oxidoreductase: QR97_23300.
Step 6: 1-epi-Valienol 7-phosphate => 1,7-Diphospho-1-epi-valienol. Reaction R11245. No gene is listed for this step.
Step 7: 1,7-Diphospho-1-epi-valienol => NDP-1-epi-valienol 7-phosphate. Reaction R11246. No gene is listed for this step.
Step 8: dTDP-4-amino-4,6-dideoxy-D-glucose + NDP-1-epi-valienol 7-phosphate => dTDP-acarviose-7-phosphate. Reaction R11247. No gene is listed for this step.
Step 9: dTDP-acarviose-7-phosphate => Acarbose 7IV-phosphate. Reaction R11248. No gene is listed for this step.
Step 10: Acarbose 7IV-phosphate => Acarbose. Reaction R11305. No gene is listed for this step.

Further reactions:
* Valienone 7-phosphate <=> Validone 7-phosphate (R11236). Catalysed by cyclitol reductase: QR97_23290.
* Acarbose => Acarbose 7IV-phosphate. ATP + Acarbose <=> ADP + Acarbose 7IV-phosphate (R11184, EC 2.7.1.187). Catalysed by acarbose 7IV-phosphotransferase: QR97_18095.
* D-Glucose 1-phosphate => dTDP-glucose. dTTP + D-Glucose 1-phosphate <=> Diphosphate + dTDP-glucose (R02328, EC 2.7.7.24). Catalysed by glucose-1-phosphate thymidylyltransferase: QR97_38810.
* dTDP-glucose => dTDP-4-oxo-6-deoxy-D-glucose. dTDP-glucose <=> dTDP-4-oxo-6-deoxy-D-glucose + H2O (R06513, EC 4.2.1.46). Catalysed by dTDP-glucose 4,6-dehydratase: QR97_28590.

Compounds on the reference map, across all species:
D-Glucose 1-phosphate; dTDP-glucose; dTDP-4-amino-4,6-dideoxy-D-glucose; Acarbose; dTDP-4-oxo-6-deoxy-D-glucose; Validamycin A; 2-epi-5-epi-Valiolone; 2-epi-5-epi-Valiolone 7-phosphate; 5-epi-Valiolone 7-phosphate; 5-epi-Valiolone; 2-Keto-5-epi-valiolone; Valienone; Valienone 7-phosphate; Salbostatin; Cetoniacytone A; Validoxylamine A; alpha-D-Sedoheptulopyranose 7-phosphate; Acarbose 7IV-phosphate; 5-epi-Valiolol 7-phosphate; 1-epi-Valienol 7-phosphate; 1,7-Diphospho-1-epi-valienol; NDP-1-epi-valienol 7-phosphate; dTDP-acarviose-7-phosphate; 1-epi-Valienol 1-phosphate; NDP-1-epi-valienol; Salbostatin 6'-phosphate; Validamine 7-phosphate; Validone 7-phosphate; Validoxylamine A 7'-phosphate; 2-Amino-5-epi-valiolone; 2-Aminovalienone; Cetoniacytone B; Validamycin B; Valienol 1-phosphate; GDP-valienol; Valienol 7-phosphate

Related pathways:
* Pentose phosphate pathway; Amino sugar and nucleotide sugar metabolism
